Cardiolipin Biosynthesis CL(20:5(5Z,8Z,11Z,14Z,17Z)/20:2(11Z,14Z)/18:0/22:5(7Z,10Z,13Z,16Z,19Z)) (SMP0330187)

Organism: Mus musculus
Category: Metabolite Pathway / Metabolic

Summary
Cardiolipin (CL) is an important component of the inner mitochondrial membrane where it constitutes about 20% of the total lipid composition. It is essential for the optimal function of numerous enzymes that are involved in mitochondrial energy metabolism (Wikipedia). Cardiolipin biosynthesis occurs mainly in the mitochondria, but there also exists an alternative synthesis route for CDP-diacylglycerol that takes place in the endoplasmic reticulum. This second route may supplement this pathway. All membrane-localized enzymes are coloured dark green in the image. First, dihydroxyacetone phosphate (or glycerone phosphate) from glycolysis is used by the cytosolic enzyme glycerol-3-phosphate dehydrogenase [NAD(+)] to synthesize sn-glycerol 3-phosphate. Second, the mitochondrial outer membrane enzyme glycerol-3-phosphate acyltransferase esterifies an acyl-group to the sn-1 position of sn-glycerol 3-phosphate to form 1-acyl-sn-glycerol 3-phosphate (lysophosphatidic acid or LPA). Third, the enzyme 1-acyl-sn-glycerol-3-phosphate acyltransferase converts LPA into phosphatidic acid (PA or 1,2-diacyl-sn-glycerol 3-phosphate) by esterifying an acyl-group to the sn-2 position of the glycerol backbone. PA is then transferred to the inner mitochondrial membrane to continue cardiolipin synthesis. Fourth, magnesium-dependent phosphatidate cytidylyltransferase catalyzes the conversion of PA into CDP-diacylglycerol. Fifth, CDP-diacylglycerol--glycerol-3-phosphate 3-phosphatidyltransferase synthesizes phosphatidylglycerophosphate (PGP). Sixth, phosphatidylglycerophosphatase and protein-tyrosine phosphatase dephosphorylates PGP to form phosphatidylglycerol (PG). Last, cardiolipin synthase catalyzes the synthesis of cardiolipin by transferring a phosphatidyl group from a second CDP-diacylglycerol to PG. It requires a divalent metal cation cofactor.

Proteins
Glycerol-3-phosphate dehydrogenase [NAD(+)], cytoplasmic (Gpd1, P13707); Glycerol-3-phosphate dehydrogenase [NAD(+)], cytoplasmic (Gpd1, Q5DTS5); 1-Acyl-sn-glycerol-3-phosphate acyltransferase epsilon (Agpat5, Q9D1E8); 1-acyl-sn-glycerol-3-phosphate acyltransferase epsilon (Agpat5, Q8CGN6); Phosphatidate cytidylyltransferase 2 (Cds2, Q99L43); Phosphatidate cytidylyltransferase 2 (Cds2, Q6NSU1); CDP-diacylglycerol--glycerol-3-phosphate 3-phosphatidyltransferase, mitochondrial (Pgs1, Q8BHF7); CDP-diacylglycerol--glycerol-3-phosphate 3-phosphatidyltransferase, mitochondrial (Pgs1, Q8R4R7); Phosphatidylglycerophosphatase and protein-tyrosine phosphatase 1 (Ptpmt1, Q66GT5); Phosphatidylglycerophosphatase and protein-tyrosine phosphatase 1 (Ptpmt1, Q9D622); Glycerol-3-phosphate acyltransferase; Cardiolipin synthase

Genes in the diagram
Gpam, Crls1

Metabolites
CDP-DG(18:0/22:5(7Z,10Z,13Z,16Z,19Z)); Coenzyme A; Cytidine monophosphate; Cytidine triphosphate; Dihydroxyacetone phosphate; Eicosadienoyl-CoA; Eicosapentaenoyl-CoA; Glycerol 3-phosphate; Hydrogen Ion; LysoPA(20:5(5Z,8Z,11Z,14Z,17Z)/0:0); NAD; NADH; PA(20:5(5Z,8Z,11Z,14Z,17Z)/20:2(11Z,14Z)); PG(16:0/16:0); Phosphate; Pyrophosphate; Water

Reactions among these elements
1. Dihydroxyacetone phosphate + NADH => Glycerol 3-phosphate + NAD; catalyst: Glycerol-3-phosphate dehydrogenase [NAD(+)], cytoplasmic (Gpd1)
2. Eicosapentaenoyl-CoA + Glycerol 3-phosphate => Coenzyme A + LysoPA(20:5(5Z,8Z,11Z,14Z,17Z)/0:0); catalyst: Glycerol-3-phosphate acyltransferase (Gpam)

References
PMID 3027100, PMID 3755721, PMID 3015943, PMID 1721057, PMID 16682971, PMID 16141072